Drug metabolism - cytochrome P450 in Liquorilactobacillus mali KCTC 3596 = DSM 20444
Subsystem of Lactobacillus mali KCTC 3596 = DSM 20444 (Tjmoutinho/Lactobacillus), a genome-scale metabolic model of Liquorilactobacillus mali KCTC 3596 = DSM 20444. It holds 3 reactions and 2 genes.
The model file names no subsystems; reactions are grouped by the subsystem or pathway that their identifiers have in BiGG, VMH, KEGG or MetaCyc, so a group may be only a fragment of its pathway.

- NAD + 4-Hydroxy-5-phenyltetrahydro-1,3-oxazin-2-one <=> NADH + H+ + 5-Phenyl-1,3-oxazinane-2,4-dione in the cytosol. 4-hydroxy-5-phenyltetrahydro-1,3-oxazin-2-one:NAD+ oxidoreductase (EC 1.1.1.1), encoded by 1046596_._6_._peg_._1675 or 1046596_._6_._peg_._2445.
- NADH + H+ + Aldophosphamide <=> NAD + Alcophosphamide in the cytosol. alcophosphamide:NAD+ oxidoreductase (EC 1.1.1.1), encoded by 1046596_._6_._peg_._1675 or 1046596_._6_._peg_._2445.
- NAD + 2-Phenyl-1,3-propanediol monocarbamate <=> NADH + H+ + 3-Carbamoyl-2-phenylpropionaldehyde in the cytosol. 2-phenyl-1,3-propanediol monocarbamate:NAD+ oxidoreductase (EC 1.1.1.1), encoded by 1046596_._6_._peg_._1675 or 1046596_._6_._peg_._2445.